One subsystem of AGORA2 Escherichia coli KTE211, a genome-scale metabolic model of Escherichia coli KTE211, version 2.01: 21 reactions and 26 genes.

- N2-Acetyl-L-aminoadipyl-delta-phosphate + NADPH => N2-Acetyl-L-aminoadipate semialdehyde + NADP+ + phosphate in the cytosol. Lysine biosynthesis AAA pathway 2/AcetylCoA to Lysine, encoded by A15W_RS03400 or WP_001289165.1 or WP_000799949.1.
- H2O + Lysopine + NADP+ <=> H+ + L-lysine + NADPH + Pyruvate in the cytosol. N2-(D-1-carboxylethyl)-L-lysine:NADP+ oxidoreductase (L-lysine-forming), encoded by A15W_RS18130 or WP_001295822.1.
- L-lysine <=> (3S)-3,6-Diaminohexanoate in the cytosol. Lysine 2,3-aminomutase (EC 5.4.3.2), encoded by A15W_RS22025.
- H+ + L-lysine => 1,5-Diaminopentane + CO2 in the cytosol. lysine decarboxylase (EC 4.1.1.18), encoded by (WP_000978630.1 or WP_001295380.1) or A15W_RS22100 or A15W_RS19590.
- 1,5-Diaminopentane + 2-Oxoglutarate => L-glutamate + H2O + H+ + Piperideine in the cytosol. Cadaverine aminotranferase, no gene assigned.
- 5-Aminopentanoate + 2-Oxoglutarate <=> L-glutamate + 5-Oxopentanoate in the cytosol. 5-aminopentanoate:2-oxoglutarate aminotransferase (EC 2.6.1.48), no gene assigned.
- 2-Oxoglutarate + N-Succinyl-LL-2,6-diaminoheptanedioate <=> L-glutamate + N-Succinyl-2-L-amino-6-oxoheptanedioate in the cytosol. succinyldiaminopimelate transaminase (EC 2.6.1.17), encoded by 1181757.3.4086_8.peg.
- H2O + NAD+ + 5-Oxopentanoate <=> Glutarate + 2 H+ + NADH in the cytosol. glutarate-semialdehyde:NAD+ oxidoreductase (EC 1.2.1.20), no gene assigned.
- ATP + CoA + Glutarate => ADP + glutaryl-CoA(5-) + phosphate in the cytosol. glutaryl-CoA synthetase (EC 6.2.1.6), no gene assigned.
- 2 H2O + NAD+ + Piperideine => 5-Aminopentanoate + H+ + NADH in the cytosol. Piperideine dehydrogenase (EC 1.5.1), no gene assigned.
- L-lysine <=> D-lysine in the cytosol. Lysine racemase, encoded by A15W_RS08935 or A15W_RS00920.
- D-lysine <=> 2,5-Diaminohexanoate in the cytosol. D-2,6-Diaminohexanoic acid 5,6-aminomutase, encoded by WP_000045296.1.
- L-Aspartate 4-semialdehyde + Pyruvate <=> 4-hydroxy-tetrahydrodipicolinate + H2O + H+ in the cytosol. 4-hydroxy-tetrahydrodipicolinate synthase, encoded by 1181757.3.1305.peg or 1181757.3.3088.peg or 1181757.3.576.peg.
- 4-hydroxy-tetrahydrodipicolinate + H+ + NADH <=> H2O + NAD+ + 2,3,4,5-Tetrahydrodipicolinate in the cytosol. 4-hydroxy-tetrahydrodipicolinate reductase, encoded by 1181757.3.537.peg.
- H2O + Succinyl-CoA + 2,3,4,5-Tetrahydrodipicolinate => CoA + N-Succinyl-2-L-amino-6-oxoheptanedioate in the cytosol. tetrahydrodipicolinate succinylase (EC 2.3.1.117), encoded by 1181757.3.691.peg.
- H2O + N6-Acetyl-LL-2,6-diaminoheptanedioate <=> LL-2,6-Diaminoheptanedioate + Acetate in the cytosol. N-acetyl-L,L-diaminopimelate deacetylase (EC 3.5.1.47), encoded by 1181757.3.4624_17.peg.
- LL-2,6-Diaminoheptanedioate <=> meso-2,6-Diaminoheptanedioate in the cytosol. diaminopimelate epimerase (EC 5.1.1.7), encoded by WP_001160654.1 or A15W_RS01195.
- meso-2,6-Diaminoheptanedioate + H+ => CO2 + L-lysine in the cytosol. diaminopimelate decarboxylase (EC 4.1.1.20), encoded by 1181757.3.2798_21.peg or 1181757.3.4639_22.peg.
- S-Adenosyl-L-methionine + Peptidyl-L-lysine => Protein N6-Methyl-L-Lysine + S-Adenosyl-L-homocysteine in the cytosol. HMR 6975 (EC 2.1.1.43), encoded by A15W_RS09430.
- Protein N6-Methyl-L-Lysine + S-Adenosyl-L-methionine => Protein N6,N6-dimethyl-L-lysine + S-Adenosyl-L-homocysteine in the cytosol. S-Adenosyl-L-Methionine:Cytochrome-C-L-Lysine N6-Methyltransferase (EC 2.1.1.43), encoded by A15W_RS09430.
- H2O + N-Succinyl-LL-2,6-diaminoheptanedioate => LL-2,6-Diaminoheptanedioate + Succinate in the cytosol. succinyl-diaminopimelate desuccinylase (EC 3.5.1.18), encoded by 1181757.3.3081.peg.

Genes: 1181757.3.537.peg, 1181757.3.1305.peg, 1181757.3.3088.peg, 1181757.3.576.peg, A15W_RS03400, WP_001289165.1, WP_000799949.1, A15W_RS18130, WP_001295822.1, WP_000045296.1, 1181757.3.4624_17.peg, 1181757.3.2798_21.peg, 1181757.3.4639_22.peg, WP_001160654.1, A15W_RS01195, A15W_RS09430, A15W_RS22025, WP_000978630.1, WP_001295380.1, A15W_RS22100, A15W_RS19590, A15W_RS08935, A15W_RS00920, 1181757.3.3081.peg, 1181757.3.4086_8.peg, 1181757.3.691.peg

Subsystem: Lysine metabolism